Metabolic pathways - Psychrosphaera ytuae (part 2 of 7)
KEGG pathway psym01100
Organism: Psychrosphaera ytuae (Prokaryotes > Bacteria > other Gammaproteobacteria > Psychrosphaera)
Genes are placed on KEGG's reference pathway by orthology. The organism may not use every step.

De novo purine biosynthesis, PRPP + glutamine => IMP (module M00048, complete in this genome)
(4) 5'-Phosphoribosyl-N-formylglycinamide <=> 2-(Formamido)-N1-(5'-phosphoribosyl)acetamidine. ATP + 5'-Phosphoribosyl-N-formylglycinamide + L-Glutamine + H2O <=> ADP + Orthophosphate + 2-(Formamido)-N1-(5'-phosphoribosyl)acetamidine + L-Glutamate (R04463, EC 6.3.5.3). Catalysed by phosphoribosylformylglycinamidine synthase: purL (J1N51_06065).
(5) 2-(Formamido)-N1-(5'-phosphoribosyl)acetamidine <=> Aminoimidazole ribotide. ATP + 2-(Formamido)-N1-(5'-phosphoribosyl)acetamidine <=> ADP + Orthophosphate + Aminoimidazole ribotide (R04208, EC 6.3.3.1). Catalysed by phosphoribosylformylglycinamidine cyclo-ligase: purM (J1N51_04390).
(6) Aminoimidazole ribotide <=> 5-Carboxyamino-1-(5-phospho-D-ribosyl)imidazole. ATP + Aminoimidazole ribotide + HCO3- <=> ADP + Orthophosphate + 5-Carboxyamino-1-(5-phospho-D-ribosyl)imidazole (R07404, EC 6.3.4.18). Catalysed by 5-(carboxyamino)imidazole ribonucleotide synthase: J1N51_06265.
(7) 5-Carboxyamino-1-(5-phospho-D-ribosyl)imidazole <=> 1-(5-Phospho-D-ribosyl)-5-amino-4-imidazolecarboxylate (R07405, EC 5.4.99.18). Catalysed by 5-(carboxyamino)imidazole ribonucleotide mutase: purE (J1N51_06260).
(8) 1-(5-Phospho-D-ribosyl)-5-amino-4-imidazolecarboxylate <=> 1-(5'-Phosphoribosyl)-5-amino-4-(N-succinocarboxamide)-imidazole. ATP + 1-(5-Phospho-D-ribosyl)-5-amino-4-imidazolecarboxylate + L-Aspartate <=> ADP + Orthophosphate + 1-(5'-Phosphoribosyl)-5-amino-4-(N-succinocarboxamide)-imidazole (R04591, EC 6.3.2.6). Catalysed by phosphoribosylaminoimidazole-succinocarboxamide synthase: J1N51_07020.
(9) 1-(5'-Phosphoribosyl)-5-amino-4-(N-succinocarboxamide)-imidazole <=> 1-(5'-Phosphoribosyl)-5-amino-4-imidazolecarboxamide. 1-(5'-Phosphoribosyl)-5-amino-4-(N-succinocarboxamide)-imidazole <=> Fumarate + 1-(5'-Phosphoribosyl)-5-amino-4-imidazolecarboxamide (R04559, EC 4.3.2.2). Catalysed by adenylosuccinate lyase: purB (J1N51_00950).
(10) 1-(5'-Phosphoribosyl)-5-amino-4-imidazolecarboxamide <=> 1-(5'-Phosphoribosyl)-5-formamido-4-imidazolecarboxamide. 10-Formyltetrahydrofolate + 1-(5'-Phosphoribosyl)-5-amino-4-imidazolecarboxamide <=> Tetrahydrofolate + 1-(5'-Phosphoribosyl)-5-formamido-4-imidazolecarboxamide (R04560, EC 2.1.2.3). Catalysed by phosphoribosylaminoimidazolecarboxamide formyltransferase / IMP cyclohydrolase: purH (J1N51_11655).
(11) 1-(5'-Phosphoribosyl)-5-formamido-4-imidazolecarboxamide <=> IMP. IMP + H2O <=> 1-(5'-Phosphoribosyl)-5-formamido-4-imidazolecarboxamide (R01127, EC 3.5.4.10). Catalysed by phosphoribosylaminoimidazolecarboxamide formyltransferase / IMP cyclohydrolase: purH.

Heme biosynthesis, plants and bacteria, glutamate => heme (module M00121, complete in this genome)
(1) L-Glutamate <=> L-Glutamyl-tRNA(Glu). tRNA(Glu) + L-Glutamate + ATP <=> L-Glutamyl-tRNA(Glu) + Diphosphate + AMP (R05578, EC 6.1.1.17). Catalysed by glutamyl-tRNA synthetase: gltX (J1N51_00790).
(2) L-Glutamyl-tRNA(Glu) <=> (S)-4-Amino-5-oxopentanoate. L-Glutamyl-tRNA(Glu) + NADPH + H+ <=> (S)-4-Amino-5-oxopentanoate + tRNA(Glu) + NADP+ (R04109, EC 1.2.1.70). Catalysed by glutamyl-tRNA reductase: J1N51_02915.
(3) (S)-4-Amino-5-oxopentanoate <=> 5-Aminolevulinate. 5-Aminolevulinate <=> (S)-4-Amino-5-oxopentanoate (R02272, EC 5.4.3.8). Catalysed by glutamate-1-semialdehyde 2,1-aminomutase: hemL (J1N51_07315).
(4) 5-Aminolevulinate <=> Porphobilinogen. 2 5-Aminolevulinate <=> Porphobilinogen + 2 H2O (R00036, EC 4.2.1.24). Catalysed by porphobilinogen synthase: hemB (J1N51_09700).
(5) Porphobilinogen <=> Hydroxymethylbilane. 4 Porphobilinogen + H2O <=> Hydroxymethylbilane + 4 Ammonia (R00084, EC 2.5.1.61). Catalysed by hydroxymethylbilane synthase: hemC (J1N51_08075).
(6) Hydroxymethylbilane <=> Uroporphyrinogen III. Hydroxymethylbilane <=> Uroporphyrinogen III + H2O (R03165, EC 4.2.1.75). Catalysed by uroporphyrinogen-III synthase: J1N51_08080.
(7) Uroporphyrinogen III <=> Coproporphyrinogen III. Uroporphyrinogen III <=> Coproporphyrinogen III + 4 CO2 (R03197, EC 4.1.1.37). Catalysed by uroporphyrinogen decarboxylase: hemE (J1N51_10380).
(8) Coproporphyrinogen III <=> Protoporphyrinogen IX. Coproporphyrinogen III + Oxygen <=> Protoporphyrinogen IX + 2 CO2 + 2 H2O (R03220, EC 1.3.3.3). Catalysed by coproporphyrinogen III oxidase: hemF (J1N51_09605). Alternatively: Coproporphyrinogen III + 2 S-Adenosyl-L-methionine <=> Protoporphyrinogen IX + 2 CO2 + 2 L-Methionine + 2 5'-Deoxyadenosine (R06895, EC 1.3.98.3). Catalysed by oxygen-independent coproporphyrinogen III oxidase: hemN (J1N51_03280).
(9) Protoporphyrinogen IX <=> Protoporphyrin. Protoporphyrinogen IX + 3 Acceptor <=> Protoporphyrin + 3 Reduced acceptor (R12605, EC 1.3.99.-). Catalysed by protoporphyrinogen IX oxidase: hemJ (J1N51_07305).
(10) Protoporphyrin <=> Heme. Protoporphyrin + Fe2+ <=> Heme + 2 H+ (R00310, EC 4.98.1.1). Catalysed by protoporphyrin/coproporphyrin ferrochelatase: J1N51_13295.

Histidine biosynthesis, PRPP => histidine (module M00026, complete in this genome)
(1) 5-Phospho-alpha-D-ribose 1-diphosphate <=> 1-(5-Phospho-D-ribosyl)-ATP. 1-(5-Phospho-D-ribosyl)-ATP + Diphosphate <=> ATP + 5-Phospho-alpha-D-ribose 1-diphosphate (R01071, EC 2.4.2.17). Catalysed by ATP phosphoribosyltransferase: hisG (J1N51_00725).
(2) 1-(5-Phospho-D-ribosyl)-ATP <=> Phosphoribosyl-AMP. 1-(5-Phospho-D-ribosyl)-ATP + H2O <=> Phosphoribosyl-AMP + Diphosphate (R04035, EC 3.6.1.31). Catalysed by phosphoribosyl-AMP cyclohydrolase / phosphoribosyl-ATP pyrophosphohydrolase: J1N51_04485.
(3) Phosphoribosyl-AMP <=> 5-(5-Phospho-D-ribosylaminoformimino)-1-(5-phosphoribosyl)-imidazole-4-carboxamide. Phosphoribosyl-AMP + H2O <=> 5-(5-Phospho-D-ribosylaminoformimino)-1-(5-phosphoribosyl)-imidazole-4-carboxamide (R04037, EC 3.5.4.19). Catalysed by phosphoribosyl-AMP cyclohydrolase / phosphoribosyl-ATP pyrophosphohydrolase: J1N51_04485.
(4) 5-(5-Phospho-D-ribosylaminoformimino)-1-(5-phosphoribosyl)-imidazole-4-carboxamide <=> N-(5'-Phospho-D-1'-ribulosylformimino)-5-amino-1-(5''-phospho-D-ribosyl)-4-imidazolecarboxamide (R04640, EC 5.3.1.16). Catalysed by phosphoribosylformimino-5-aminoimidazole carboxamide ribotide isomerase: hisA (J1N51_00700).
(5) N-(5'-Phospho-D-1'-ribulosylformimino)-5-amino-1-(5''-phospho-D-ribosyl)-4-imidazolecarboxamide <=> D-erythro-1-(Imidazol-4-yl)glycerol 3-phosphate. N-(5'-Phospho-D-1'-ribulosylformimino)-5-amino-1-(5''-phospho-D-ribosyl)-4-imidazolecarboxamide + L-Glutamine <=> D-erythro-1-(Imidazol-4-yl)glycerol 3-phosphate + 1-(5'-Phosphoribosyl)-5-amino-4-imidazolecarboxamide + L-Glutamate (R04558, EC 4.3.2.10). Catalysed by imidazole glycerol-phosphate synthase subunit HisF: hisF (J1N51_00085), hisF (J1N51_03910); imidazole glycerol-phosphate synthase subunit HisH: hisH (J1N51_00705), hisH (J1N51_03915).
(6) D-erythro-1-(Imidazol-4-yl)glycerol 3-phosphate <=> 3-(Imidazol-4-yl)-2-oxopropyl phosphate. D-erythro-1-(Imidazol-4-yl)glycerol 3-phosphate <=> 3-(Imidazol-4-yl)-2-oxopropyl phosphate + H2O (R03457, EC 4.2.1.19). Catalysed by imidazoleglycerol-phosphate dehydratase / histidinol-phosphatase: hisB (J1N51_00710).
(7) 3-(Imidazol-4-yl)-2-oxopropyl phosphate <=> L-Histidinol phosphate. L-Histidinol phosphate + 2-Oxoglutarate <=> 3-(Imidazol-4-yl)-2-oxopropyl phosphate + L-Glutamate (R03243, EC 2.6.1.9). Catalysed by histidinol-phosphate aminotransferase: hisC (J1N51_00715).
(8) L-Histidinol phosphate <=> L-Histidinol. L-Histidinol phosphate + H2O <=> L-Histidinol + Orthophosphate (R03013, EC 3.1.3.15). Catalysed by imidazoleglycerol-phosphate dehydratase / histidinol-phosphatase: hisB.
(9) L-Histidinol <=> L-Histidinal. L-Histidinol + NAD+ <=> L-Histidinal + NADH + H+ (R03012, EC 1.1.1.23). Catalysed by histidinol dehydrogenase: hisD (J1N51_00720).
(10) L-Histidinal <=> L-Histidine. L-Histidinal + H2O + NAD+ <=> L-Histidine + NADH + H+ (R01163, EC 1.1.1.23). Catalysed by histidinol dehydrogenase: hisD.

Lysine biosynthesis, succinyl-DAP pathway, aspartate => lysine (module M00016, complete in this genome)
(1) L-Aspartate <=> 4-Phospho-L-aspartate. ATP + L-Aspartate <=> ADP + 4-Phospho-L-aspartate (R00480, EC 2.7.2.4). Catalysed by aspartate kinase: lysC (J1N51_02870), J1N51_07165; bifunctional aspartokinase / homoserine dehydrogenase 1: thrA (J1N51_04185); bifunctional aspartokinase / homoserine dehydrogenase 2: J1N51_03235.
(2) 4-Phospho-L-aspartate <=> L-Aspartate 4-semialdehyde. L-Aspartate 4-semialdehyde + Orthophosphate + NADP+ <=> 4-Phospho-L-aspartate + NADPH + H+ (R02291, EC 1.2.1.11). Catalysed by aspartate-semialdehyde dehydrogenase: J1N51_14320.
(3) L-Aspartate 4-semialdehyde <=> (2S,4S)-4-Hydroxy-2,3,4,5-tetrahydrodipicolinate. L-Aspartate 4-semialdehyde + Pyruvate <=> (2S,4S)-4-Hydroxy-2,3,4,5-tetrahydrodipicolinate + H2O (R10147, EC 4.3.3.7). Catalysed by 4-hydroxy-tetrahydrodipicolinate synthase: J1N51_01060.
(4) (2S,4S)-4-Hydroxy-2,3,4,5-tetrahydrodipicolinate <=> 2,3,4,5-Tetrahydrodipicolinate. 2,3,4,5-Tetrahydrodipicolinate + NAD+ + H2O <=> (2S,4S)-4-Hydroxy-2,3,4,5-tetrahydrodipicolinate + NADH + H+ (R04198, EC 1.17.1.8). Catalysed by 4-hydroxy-tetrahydrodipicolinate reductase: dapB (J1N51_05425). Alternatively: 2,3,4,5-Tetrahydrodipicolinate + NADP+ + H2O <=> (2S,4S)-4-Hydroxy-2,3,4,5-tetrahydrodipicolinate + NADPH + H+ (R04199, EC 1.17.1.8). Catalysed by 4-hydroxy-tetrahydrodipicolinate reductase: dapB.
(5) 2,3,4,5-Tetrahydrodipicolinate <=> N-Succinyl-2-L-amino-6-oxoheptanedioate. Succinyl-CoA + 2,3,4,5-Tetrahydrodipicolinate + H2O <=> CoA + N-Succinyl-2-L-amino-6-oxoheptanedioate (R04365, EC 2.3.1.117). Catalysed by 2,3,4,5-tetrahydropyridine-2,6-dicarboxylate N-succinyltransferase: dapD (J1N51_04910).
(6) N-Succinyl-2-L-amino-6-oxoheptanedioate <=> N-Succinyl-LL-2,6-diaminoheptanedioate. N-Succinyl-LL-2,6-diaminoheptanedioate + 2-Oxoglutarate <=> N-Succinyl-2-L-amino-6-oxoheptanedioate + L-Glutamate (R04475, EC 2.6.1.17). Catalysed by acetylornithine/N-succinyldiaminopimelate aminotransferase: J1N51_06930.
(7) N-Succinyl-LL-2,6-diaminoheptanedioate <=> LL-2,6-Diaminoheptanedioate. N-Succinyl-LL-2,6-diaminoheptanedioate + H2O <=> Succinate + LL-2,6-Diaminoheptanedioate (R02734, EC 3.5.1.18). Catalysed by succinyl-diaminopimelate desuccinylase: dapE (J1N51_02300), dapE (J1N51_09835).
(8) LL-2,6-Diaminoheptanedioate <=> meso-2,6-Diaminoheptanedioate (R02735, EC 5.1.1.7). Catalysed by diaminopimelate epimerase: dapF (J1N51_08040).
(9) meso-2,6-Diaminoheptanedioate <=> L-Lysine. meso-2,6-Diaminoheptanedioate <=> L-Lysine + CO2 (R00451, EC 4.1.1.20). Catalysed by diaminopimelate decarboxylase: lysA (J1N51_08045).

Riboflavin biosynthesis, plants and bacteria, GTP => riboflavin/FMN/FAD (module M00125, complete in this genome)
(1) GTP <=> 2,5-Diamino-6-(5-phospho-D-ribosylamino)pyrimidin-4(3H)-one. GTP + 4 H2O <=> Formate + 2,5-Diamino-6-(5-phospho-D-ribosylamino)pyrimidin-4(3H)-one + 2 Orthophosphate (R00425, EC 3.5.4.25). Catalysed by GTP cyclohydrolase II: ribA (J1N51_03240); 3,4-dihydroxy 2-butanone 4-phosphate synthase / GTP cyclohydrolase II: ribB (J1N51_14240).
(2) 2,5-Diamino-6-(5-phospho-D-ribosylamino)pyrimidin-4(3H)-one <=> 5-Amino-6-(5'-phosphoribosylamino)uracil. 2,5-Diamino-6-(5-phospho-D-ribosylamino)pyrimidin-4(3H)-one + H2O <=> 5-Amino-6-(5'-phosphoribosylamino)uracil + Ammonia (R03459, EC 3.5.4.26). Catalysed by diaminohydroxyphosphoribosylaminopyrimidine deaminase / 5-amino-6-(5-phosphoribosylamino)uracil reductase: ribD (J1N51_14230).
(3) 5-Amino-6-(5'-phosphoribosylamino)uracil <=> 5-Amino-6-(5'-phospho-D-ribitylamino)uracil. 5-Amino-6-(5'-phospho-D-ribitylamino)uracil + NADP+ <=> 5-Amino-6-(5'-phosphoribosylamino)uracil + NADPH + H+ (R03458, EC 1.1.1.193). Catalysed by diaminohydroxyphosphoribosylaminopyrimidine deaminase / 5-amino-6-(5-phosphoribosylamino)uracil reductase: ribD.
(4) 5-Amino-6-(5'-phospho-D-ribitylamino)uracil <=> 5-Amino-6-(1-D-ribitylamino)uracil. 5-Amino-6-(5'-phospho-D-ribitylamino)uracil + H2O <=> 5-Amino-6-(1-D-ribitylamino)uracil + Orthophosphate (R07280, EC 3.1.3.104). Catalysed by FMN hydrolase / 5-amino-6-(5-phospho-D-ribitylamino)uracil phosphatase: J1N51_09540.
(5) New starting compound: D-Ribulose 5-phosphate <=> L-3,4-Dihydroxybutan-2-one 4-phosphate. D-Ribulose 5-phosphate <=> L-3,4-Dihydroxybutan-2-one 4-phosphate + Formate (R07281, EC 4.1.99.12). Catalysed by 3,4-dihydroxy 2-butanone 4-phosphate synthase / GTP cyclohydrolase II: ribB.
(6) 5-Amino-6-(1-D-ribitylamino)uracil + L-3,4-Dihydroxybutan-2-one 4-phosphate <=> 6,7-Dimethyl-8-(D-ribityl)lumazine. 5-Amino-6-(1-D-ribitylamino)uracil + L-3,4-Dihydroxybutan-2-one 4-phosphate <=> 6,7-Dimethyl-8-(D-ribityl)lumazine + 2 H2O + Orthophosphate (R04457, EC 2.5.1.78). Catalysed by 6,7-dimethyl-8-ribityllumazine synthase: ribE (J1N51_14245).
(7) 6,7-Dimethyl-8-(D-ribityl)lumazine <=> Riboflavin. 2 6,7-Dimethyl-8-(D-ribityl)lumazine <=> Riboflavin + 5-Amino-6-(1-D-ribitylamino)uracil (R00066, EC 2.5.1.9). Catalysed by riboflavin synthase: J1N51_02135, J1N51_14235.
(8) Riboflavin <=> FMN. ATP + Riboflavin <=> ADP + FMN (R00549, EC 2.7.1.26). Catalysed by riboflavin kinase / FMN adenylyltransferase: ribF (J1N51_04585).
(9) FMN <=> FAD. ATP + FMN <=> Diphosphate + FAD (R00161, EC 2.7.7.2). Catalysed by riboflavin kinase / FMN adenylyltransferase: ribF.

Leucine degradation, leucine => acetoacetate + acetyl-CoA (module M00036, complete in this genome)
(1) L-Leucine <=> 4-Methyl-2-oxopentanoate. L-Leucine + 2-Oxoglutarate <=> 4-Methyl-2-oxopentanoate + L-Glutamate (R01090, EC 2.6.1.42). Catalysed by branched-chain amino acid aminotransferase: J1N51_09215.
(2) 4-Methyl-2-oxopentanoate + Enzyme N6-(lipoyl)lysine => [Dihydrolipoyllysine-residue (2-methylpropanoyl)transferase] S-(3-methylbutanoyl)dihydrolipoyllysine. 4-Methyl-2-oxopentanoate + Thiamin diphosphate <=> 3-Methyl-1-hydroxybutyl-ThPP + CO2 (R07601, EC 1.2.4.4). Catalysed by 2-oxoisovalerate dehydrogenase E1 component subunit alpha: J1N51_02020; 2-oxoisovalerate dehydrogenase E1 component subunit beta: J1N51_02015. Then: 3-Methyl-1-hydroxybutyl-ThPP + Enzyme N6-(lipoyl)lysine <=> [Dihydrolipoyllysine-residue (2-methylpropanoyl)transferase] S-(3-methylbutanoyl)dihydrolipoyllysine + Thiamin diphosphate (R07602, EC 1.2.4.4). Catalysed by 2-oxoisovalerate dehydrogenase E1 component subunit alpha: J1N51_02020; 2-oxoisovalerate dehydrogenase E1 component subunit beta: J1N51_02015.
(3) [Dihydrolipoyllysine-residue (2-methylpropanoyl)transferase] S-(3-methylbutanoyl)dihydrolipoyllysine <=> 3-Methylbutanoyl-CoA + Enzyme N6-(dihydrolipoyl)lysine. 3-Methylbutanoyl-CoA + Enzyme N6-(dihydrolipoyl)lysine <=> CoA + [Dihydrolipoyllysine-residue (2-methylpropanoyl)transferase] S-(3-methylbutanoyl)dihydrolipoyllysine (R04097, EC 2.3.1.168). Catalysed by 2-oxoisovalerate dehydrogenase E2 component (dihydrolipoyl transacylase): J1N51_02010.
(4) Enzyme N6-(dihydrolipoyl)lysine <=> Enzyme N6-(lipoyl)lysine. Reaction R07618 (lpdA), as in step 6 of module M00009.
(5) From the product of step 3: 3-Methylbutanoyl-CoA <=> 3-Methylcrotonyl-CoA. 3-Methylbutanoyl-CoA + FAD <=> 3-Methylcrotonyl-CoA + FADH2 (R04095, EC 1.3.8.4). Catalysed by isovaleryl-CoA dehydrogenase: J1N51_14695.
(6) 3-Methylcrotonyl-CoA <=> 3-Methylglutaconyl-CoA. ATP + 3-Methylcrotonyl-CoA + HCO3- <=> ADP + Orthophosphate + 3-Methylglutaconyl-CoA (R04138, EC 6.4.1.4). Catalysed by 3-methylcrotonyl-CoA carboxylase alpha subunit: J1N51_14680; 3-methylcrotonyl-CoA carboxylase beta subunit: J1N51_14690.
(7) 3-Methylglutaconyl-CoA <=> (S)-3-Hydroxy-3-methylglutaryl-CoA. (S)-3-Hydroxy-3-methylglutaryl-CoA <=> 3-Methylglutaconyl-CoA + H2O (R02085, EC 4.2.1.18). Catalysed by methylglutaconyl-CoA hydratase: J1N51_14685.
(8) (S)-3-Hydroxy-3-methylglutaryl-CoA <=> Acetoacetate. (S)-3-Hydroxy-3-methylglutaryl-CoA <=> Acetyl-CoA + Acetoacetate (R01360, EC 4.1.3.4). Catalysed by hydroxymethylglutaryl-CoA lyase: J1N51_14675.

Ubiquinone biosynthesis, prokaryotes, chorismate (+ polyprenyl-PP) => ubiquinol (module M00117, complete in this genome)
(1) Chorismate <=> 4-Hydroxybenzoate. 4-Hydroxybenzoate + Pyruvate <=> Chorismate (R01302, EC 4.1.3.40). Catalysed by chorismate lyase: J1N51_09510.
(2) 4-Hydroxybenzoate + all-trans-Polyprenyl diphosphate <=> 4-Hydroxy-3-polyprenylbenzoate. all-trans-Polyprenyl diphosphate + 4-Hydroxybenzoate <=> 4-Hydroxy-3-polyprenylbenzoate + Diphosphate (R05000, EC 2.5.1.39). Catalysed by 4-hydroxybenzoate polyprenyltransferase: ubiA (J1N51_09505).
(3) 4-Hydroxy-3-polyprenylbenzoate <=> 2-Polyprenylphenol. 2-Polyprenylphenol + CO2 <=> 4-Hydroxy-3-polyprenylbenzoate (R04985, EC 4.1.1.98). Catalysed by 4-hydroxy-3-polyprenylbenzoate decarboxylase: ubiD (J1N51_08160); flavin prenyltransferase: J1N51_07000.
(4) 2-Polyprenylphenol <=> 2-Polyprenyl-6-hydroxyphenol. 2-Polyprenylphenol + NADPH + H+ + Oxygen <=> 2-Polyprenyl-6-hydroxyphenol + NADP+ + H2O (R08768, EC 1.14.13.240). Catalysed by 2-polyprenylphenol 6-hydroxylase: J1N51_03505.
(5) 2-Polyprenyl-6-hydroxyphenol <=> 2-Polyprenyl-6-methoxyphenol. 2-Polyprenyl-6-hydroxyphenol + S-Adenosyl-L-methionine <=> 2-Polyprenyl-6-methoxyphenol + S-Adenosyl-L-homocysteine (R08769, EC 2.1.1.222). Catalysed by 2-polyprenyl-6-hydroxyphenyl methylase / 3-demethylubiquinone-9 3-methyltransferase: ubiG (J1N51_01730).
(6) 2-Polyprenyl-6-methoxyphenol <=> 2-Methoxy-6-all-trans-polyprenyl-1,4-benzoquinol. 2-Polyprenyl-6-methoxyphenol + Oxygen <=> 2-Methoxy-6-all-trans-polyprenyl-1,4-benzoquinol + H2O (R12658, EC 1.14.13.-). Catalysed by 2-octaprenyl-6-methoxyphenol hydroxylase: J1N51_03510.
(7) 2-Methoxy-6-all-trans-polyprenyl-1,4-benzoquinol <=> 5-Methoxy-2-methyl-3-(all-trans-polyprenyl)benzene-1,4-diol. S-Adenosyl-L-methionine + 2-Methoxy-6-all-trans-polyprenyl-1,4-benzoquinol <=> S-Adenosyl-L-homocysteine + 5-Methoxy-2-methyl-3-(all-trans-polyprenyl)benzene-1,4-diol (R09737, EC 2.1.1.201). Catalysed by demethylmenaquinone methyltransferase / 2-methoxy-6-polyprenyl-1,4-benzoquinol methylase: ubiE (J1N51_09740).
(8) 5-Methoxy-2-methyl-3-(all-trans-polyprenyl)benzene-1,4-diol <=> 3-Demethylubiquinol. 5-Methoxy-2-methyl-3-(all-trans-polyprenyl)benzene-1,4-diol + Reduced acceptor + Oxygen <=> 3-Demethylubiquinol + Acceptor + H2O (R12067, EC 1.14.99.60). Catalysed by 3-demethoxyubiquinol 3-hydroxylase: J1N51_02985.
(9) 3-Demethylubiquinol <=> Ubiquinol. S-Adenosyl-L-methionine + 3-Demethylubiquinol <=> S-Adenosyl-L-homocysteine + Ubiquinol (R12657, EC 2.1.1.64). Catalysed by 2-polyprenyl-6-hydroxyphenyl methylase / 3-demethylubiquinone-9 3-methyltransferase: ubiG.

Methionine biosynthesis, aspartate => homoserine => methionine (module M00017, complete in this genome)
(1) L-Aspartate <=> 4-Phospho-L-aspartate. Reaction R00480 (lysC, J1N51_07165, thrA, J1N51_03235), as in step 1 of module M00016.
(2) 4-Phospho-L-aspartate <=> L-Aspartate 4-semialdehyde. Reaction R02291 (J1N51_14320), as in step 2 of module M00016.
(3) L-Aspartate 4-semialdehyde <=> L-Homoserine. L-Homoserine + NAD+ <=> L-Aspartate 4-semialdehyde + NADH + H+ (R01773, EC 1.1.1.3). Catalysed by bifunctional aspartokinase / homoserine dehydrogenase 1: thrA; bifunctional aspartokinase / homoserine dehydrogenase 2: J1N51_03235. Alternatively: L-Homoserine + NADP+ <=> L-Aspartate 4-semialdehyde + NADPH + H+ (R01775, EC 1.1.1.3). Catalysed by bifunctional aspartokinase / homoserine dehydrogenase 1: thrA; bifunctional aspartokinase / homoserine dehydrogenase 2: J1N51_03235.
(4) L-Homoserine <=> O-Succinyl-L-homoserine. Succinyl-CoA + L-Homoserine <=> CoA + O-Succinyl-L-homoserine (R01777, EC 2.3.1.46). Catalysed by homoserine O-acetyltransferase/O-succinyltransferase: J1N51_03225.
(5) O-Succinyl-L-homoserine <=> L-Cystathionine. O-Succinyl-L-homoserine + L-Cysteine <=> L-Cystathionine + Succinate (R03260, EC 2.5.1.48). Catalysed by cystathionine gamma-synthase: metB (J1N51_03230).
(6) From the product of step 3: L-Homoserine <=> O-Phospho-L-homoserine. ATP + L-Homoserine <=> ADP + O-Phospho-L-homoserine (R01771, EC 2.7.1.39). Catalysed by homoserine kinase: thrB (J1N51_04190).
(7) O-Phospho-L-homoserine <=> L-Cystathionine. Reaction R13363. No gene is listed for this step.
(8) L-Cystathionine <=> L-Homocysteine. L-Cystathionine + H2O <=> L-Homocysteine + Ammonia + Pyruvate (R01286, EC 4.4.1.13). Catalysed by cysteine-S-conjugate beta-lyase: J1N51_03015.
(9) L-Homocysteine <=> L-Methionine. 5-Methyltetrahydrofolate + L-Homocysteine <=> Tetrahydrofolate + L-Methionine (R00946, EC 2.1.1.13). Catalysed by 5-methyltetrahydrofolate--homocysteine methyltransferase: metH (J1N51_07190), J1N51_07195.

Deoxyribonucleotide biosynthesis, ADP/GDP/CDP/UDP => dATP/dGTP/dCTP/dUTP (module M00053, complete in this genome)
(1) ADP <=> dADP. dADP + Thioredoxin disulfide + H2O <=> Thioredoxin + ADP (R02017, EC 1.17.4.1). Catalysed by ribonucleoside-diphosphate reductase alpha chain: nrdA (J1N51_01725); ribonucleoside-diphosphate reductase beta chain: nrdB (J1N51_01720).
(2) dADP <=> dATP. ATP + dADP <=> ADP + dATP (R01137, EC 2.7.4.6). Catalysed by nucleoside-diphosphate kinase: ndk (J1N51_12415).
(3) New starting compound: GDP <=> dGDP. dGDP + Thioredoxin disulfide + H2O <=> GDP + Thioredoxin (R02019, EC 1.17.4.1). Catalysed by ribonucleoside-diphosphate reductase alpha chain: nrdA; ribonucleoside-diphosphate reductase beta chain: nrdB.
(4) dGDP <=> dGTP. ATP + dGDP <=> ADP + dGTP (R01857, EC 2.7.4.6). Catalysed by nucleoside-diphosphate kinase: ndk.
(5) New starting compound: CDP <=> dCDP. dCDP + Thioredoxin disulfide + H2O <=> Thioredoxin + CDP (R02024, EC 1.17.4.1). Catalysed by ribonucleoside-diphosphate reductase alpha chain: nrdA; ribonucleoside-diphosphate reductase beta chain: nrdB.
(6) dCDP <=> dCTP. ATP + dCDP <=> ADP + dCTP (R02326, EC 2.7.4.6). Catalysed by nucleoside-diphosphate kinase: ndk.
(7) New starting compound: UDP <=> dUDP. dUDP + Thioredoxin disulfide + H2O <=> Thioredoxin + UDP (R02018, EC 1.17.4.1). Catalysed by ribonucleoside-diphosphate reductase alpha chain: nrdA; ribonucleoside-diphosphate reductase beta chain: nrdB.
(8) dUDP <=> dUTP. ATP + dUDP <=> ADP + dUTP (R02331, EC 2.7.4.6). Catalysed by nucleoside-diphosphate kinase: ndk.

Gluconeogenesis, oxaloacetate => fructose-6P (module M00003, complete in this genome)
(1) Oxaloacetate <=> Phosphoenolpyruvate. ATP + Oxaloacetate <=> ADP + Phosphoenolpyruvate + CO2 (R00341, EC 4.1.1.49). Catalysed by phosphoenolpyruvate carboxykinase (ATP): pckA (J1N51_11790).
(2) Phosphoenolpyruvate <=> 2-Phospho-D-glycerate. 2-Phospho-D-glycerate <=> Phosphoenolpyruvate + H2O (R00658, EC 4.2.1.11). Catalysed by enolase 1/2/3: eno (J1N51_07115).
(3) 2-Phospho-D-glycerate <=> 3-Phospho-D-glycerate (R01518, EC 5.4.2.12). Catalysed by 2,3-bisphosphoglycerate-independent phosphoglycerate mutase: J1N51_07525.
(4) 3-Phospho-D-glycerate <=> 3-Phospho-D-glyceroyl phosphate. ATP + 3-Phospho-D-glycerate <=> ADP + 3-Phospho-D-glyceroyl phosphate (R01512, EC 2.7.2.3). Catalysed by phosphoglycerate kinase: J1N51_14090.
(5) 3-Phospho-D-glyceroyl phosphate <=> D-Glyceraldehyde 3-phosphate. D-Glyceraldehyde 3-phosphate + Orthophosphate + NAD+ <=> 3-Phospho-D-glyceroyl phosphate + NADH + H+ (R01061, EC 1.2.1.12). Catalysed by glyceraldehyde 3-phosphate dehydrogenase (phosphorylating): J1N51_02475, gap (J1N51_02525).
(6) D-Glyceraldehyde 3-phosphate <=> Glycerone phosphate (R01015, EC 5.3.1.1). Catalysed by triosephosphate isomerase (TIM): J1N51_05335.
(7) Glycerone phosphate + D-Glyceraldehyde 3-phosphate <=> D-Fructose 1,6-bisphosphate. D-Fructose 1,6-bisphosphate <=> Glycerone phosphate + D-Glyceraldehyde 3-phosphate (R01068, EC 4.1.2.13). Catalysed by fructose-bisphosphate aldolase, class II: J1N51_14110.
(8) D-Fructose 1,6-bisphosphate <=> D-Fructose 6-phosphate. D-Fructose 1,6-bisphosphate + H2O <=> D-Fructose 6-phosphate + Orthophosphate (R00762, EC 3.1.3.11). Catalysed by fructose-1,6-bisphosphatase I: J1N51_06985.

Siroheme biosynthesis, glutamyl-tRNA => siroheme (module M00846, complete in this genome)
(1) L-Glutamyl-tRNA(Glu) <=> (S)-4-Amino-5-oxopentanoate. Reaction R04109 (J1N51_02915), as in step 2 of module M00121.
(2) (S)-4-Amino-5-oxopentanoate <=> 5-Aminolevulinate. Reaction R02272 (hemL), as in step 3 of module M00121.
(3) 5-Aminolevulinate <=> Porphobilinogen. Reaction R00036 (hemB), as in step 4 of module M00121.
(4) Porphobilinogen <=> Hydroxymethylbilane. Reaction R00084 (hemC), as in step 5 of module M00121.
(5) Hydroxymethylbilane <=> Uroporphyrinogen III. Reaction R03165 (J1N51_08080), as in step 6 of module M00121.
(6) Uroporphyrinogen III <=> Precorrin 2. 2 S-Adenosyl-L-methionine + Uroporphyrinogen III <=> 2 S-Adenosyl-L-homocysteine + Precorrin 2 (R03194, EC 2.1.1.107). Catalysed by uroporphyrin-III C-methyltransferase / precorrin-2 dehydrogenase / sirohydrochlorin ferrochelatase: cobA (J1N51_09985); uroporphyrin-III C-methyltransferase: J1N51_08085.
(7) Precorrin 2 <=> Sirohydrochlorin. Precorrin 2 + NAD+ <=> Sirohydrochlorin + NADH + H+ (R03947, EC 1.3.1.76). Catalysed by uroporphyrin-III C-methyltransferase / precorrin-2 dehydrogenase / sirohydrochlorin ferrochelatase: cobA.
(8) Sirohydrochlorin <=> Siroheme. Siroheme + 2 H+ <=> Fe2+ + Sirohydrochlorin (R02864, EC 4.99.1.4). Catalysed by uroporphyrin-III C-methyltransferase / precorrin-2 dehydrogenase / sirohydrochlorin ferrochelatase: cobA.

Methylcitrate cycle (module M00982, complete in this genome)
(1) Oxaloacetate + Propanoyl-CoA <=> 2-Methylcitrate. 2-Methylcitrate + CoA <=> Propanoyl-CoA + Oxaloacetate + H2O (R00931, EC 2.3.3.5). Catalysed by 2-methylcitrate synthase: prpC.
(2) 2-Methylcitrate <=> 2-Methyl-trans-aconitate. 2-Methylcitrate <=> 2-Methyl-trans-aconitate + H2O (R11263, EC 4.2.1.117). Catalysed by 2-methylcitrate dehydratase (2-methyl-trans-aconitate forming): acnD (J1N51_08120).
(3) 2-Methyl-trans-aconitate <=> (Z)-But-2-ene-1,2,3-tricarboxylate (R11264, EC 5.3.3.-). Catalysed by 2-methylaconitate isomerase: prpF (J1N51_08125).
(4) (Z)-But-2-ene-1,2,3-tricarboxylate <=> (2S,3R)-3-Hydroxybutane-1,2,3-tricarboxylate. (2S,3R)-3-Hydroxybutane-1,2,3-tricarboxylate <=> (Z)-But-2-ene-1,2,3-tricarboxylate + H2O (R04425, EC 4.2.1.99). Catalysed by aconitate hydratase 2 / 2-methylisocitrate dehydratase: acnB; aconitate hydratase A / 2-methylisocitrate dehydratase: acnA.
(5) (2S,3R)-3-Hydroxybutane-1,2,3-tricarboxylate <=> Succinate. (2S,3R)-3-Hydroxybutane-1,2,3-tricarboxylate <=> Pyruvate + Succinate (R00409, EC 4.1.3.30). Catalysed by isocitrate/methylisocitrate lyase: J1N51_07380; methylisocitrate lyase: prpB (J1N51_08110).
(6) Succinate <=> Fumarate. Reaction R02164 (sdhA, J1N51_00905, sdhC, sdhD), as in step 8 of module M00009.
(7) Fumarate <=> (S)-Malate. Reaction R01082 (J1N51_00430), as in step 9 of module M00009.
(8) (S)-Malate <=> Oxaloacetate. Reaction R00342 (mdh), as in step 10 of module M00009.

Shikimate pathway, phosphoenolpyruvate + erythrose-4P => chorismate (module M00022, complete in this genome)
(1) Phosphoenolpyruvate + D-Erythrose 4-phosphate <=> 2-Dehydro-3-deoxy-D-arabino-heptonate 7-phosphate. Phosphoenolpyruvate + D-Erythrose 4-phosphate + H2O <=> 2-Dehydro-3-deoxy-D-arabino-heptonate 7-phosphate + Orthophosphate (R01826, EC 2.5.1.54). Catalysed by 3-deoxy-7-phosphoheptulonate synthase: J1N51_02185.
(2) 2-Dehydro-3-deoxy-D-arabino-heptonate 7-phosphate <=> 3-Dehydroquinate. 2-Dehydro-3-deoxy-D-arabino-heptonate 7-phosphate <=> 3-Dehydroquinate + Orthophosphate (R03083, EC 4.2.3.4). Catalysed by 3-dehydroquinate synthase: aroB (J1N51_07235).
(3) 3-Dehydroquinate <=> 3-Dehydroshikimate. 3-Dehydroquinate <=> 3-Dehydroshikimate + H2O (R03084, EC 4.2.1.10). Catalysed by 3-dehydroquinate dehydratase II: aroQ (J1N51_10915).
(4) 3-Dehydroshikimate <=> Shikimate. Shikimate + NADP+ <=> 3-Dehydroshikimate + NADPH + H+ (R02413, EC 1.1.1.25). Catalysed by shikimate dehydrogenase: aroE (J1N51_09615).
(5) Shikimate <=> Shikimate 3-phosphate. ATP + Shikimate <=> ADP + Shikimate 3-phosphate (R02412, EC 2.7.1.71). Catalysed by shikimate kinase: aroK (J1N51_07240).
(6) Shikimate 3-phosphate <=> 5-O-(1-Carboxyvinyl)-3-phosphoshikimate. Phosphoenolpyruvate + Shikimate 3-phosphate <=> Orthophosphate + 5-O-(1-Carboxyvinyl)-3-phosphoshikimate (R03460, EC 2.5.1.19). Catalysed by 3-phosphoshikimate 1-carboxyvinyltransferase: aroA (J1N51_01755).
(7) 5-O-(1-Carboxyvinyl)-3-phosphoshikimate <=> Chorismate. 5-O-(1-Carboxyvinyl)-3-phosphoshikimate <=> Chorismate + Orthophosphate (R01714, EC 4.2.3.5). Catalysed by chorismate synthase: aroC (J1N51_13505).

Pyridoxal phosphate biosynthesis, erythrose-4P => pyridoxal-P (module M00124, complete in this genome)
(1) D-Erythrose 4-phosphate <=> 4-Phospho-D-erythronate. D-Erythrose 4-phosphate + NAD+ + H2O <=> 4-Phospho-D-erythronate + NADH + H+ (R01825, EC 1.2.1.72). Catalysed by D-erythrose 4-phosphate dehydrogenase: epd (J1N51_14085).
(2) 4-Phospho-D-erythronate <=> 2-Oxo-3-hydroxy-4-phosphobutanoate. 4-Phospho-D-erythronate + NAD+ <=> 2-Oxo-3-hydroxy-4-phosphobutanoate + NADH + H+ (R04210, EC 1.1.1.290). Catalysed by erythronate-4-phosphate dehydrogenase: J1N51_14315.
(3) 2-Oxo-3-hydroxy-4-phosphobutanoate <=> O-Phospho-4-hydroxy-L-threonine. O-Phospho-4-hydroxy-L-threonine + 2-Oxoglutarate <=> 2-Oxo-3-hydroxy-4-phosphobutanoate + L-Glutamate (R05085, EC 2.6.1.52). Catalysed by phosphoserine aminotransferase: serC (J1N51_01750).
(4) O-Phospho-4-hydroxy-L-threonine <=> 2-Amino-3-oxo-4-phosphonooxybutyrate. O-Phospho-4-hydroxy-L-threonine + NAD+ <=> 2-Amino-3-oxo-4-phosphonooxybutyrate + NADH + H+ (R05681, EC 1.1.1.262). Catalysed by 4-hydroxythreonine-4-phosphate dehydrogenase: pdxA (J1N51_13270).
(5) 2-Amino-3-oxo-4-phosphonooxybutyrate <=> 3-Amino-2-oxopropyl phosphate. 2-Amino-3-oxo-4-phosphonooxybutyrate <=> 3-Amino-2-oxopropyl phosphate + CO2 (R07406, EC 1.1.1.262). Catalysed by 4-hydroxythreonine-4-phosphate dehydrogenase: pdxA.
(6) 3-Amino-2-oxopropyl phosphate <=> Pyridoxine phosphate. 3-Amino-2-oxopropyl phosphate + 1-Deoxy-D-xylulose 5-phosphate <=> Pyridoxine phosphate + Orthophosphate + 2 H2O (R05838, EC 2.6.99.2). Catalysed by pyridoxine 5-phosphate synthase: pdxJ (J1N51_06675).
